AGORA2 Escherichia coli MP021017 9: Phenylpropanoid biosynthesis
Organism: Escherichia coli MP021017 9
4 reactions and 2 genes.

reaction | equation | compartment | EC | gene rule | PMID
CALDHOR: Coniferyl aldehyde:NADP oxidoreductase | Coniferaldehyde + H2O + NADP+ <=> Ferulate + 2 H+ + NADPH | cytosol | - | WP_001409174.1 or ECMP0210179_RS06385 | -
CALDOR: Coniferyl aldehyde:NAD oxidoreductase | Coniferaldehyde + H2O + NAD+ <=> Ferulate + 2 H+ + NADH | cytosol | - | ECMP0210179_RS06385 or WP_001409174.1 | -
SALDOR: sinapoyl aldehyde:NADP oxidoreductase | H2O + NADP+ + Sinapaldehyde <=> 2 H+ + NADPH + Sinapate | cytosol | - | WP_001409174.1 or ECMP0210179_RS06385 | -
SPLALDOR: sinapoyl aldehyde:NAD oxidoreductase | H2O + NAD+ + Sinapaldehyde <=> 2 H+ + NADH + Sinapate | cytosol | - | ECMP0210179_RS06385 or WP_001409174.1 | -

Genes: WP_001409174.1, ECMP0210179_RS06385